Inositol phosphate metabolism in Streptococcus intermedius F0395
Subsystem of AGORA2 Streptococcus intermedius F0395, a genome-scale metabolic model of Streptococcus intermedius F0395, version 2.01. It holds 6 reactions and 6 genes.

1. ATP:1D-Myo-Inositol-1, 3, 4, 6-Tetrakisphosphate 5-Phosphotransferase (HMR_6568), EC 2.7.1.140
   ATP + myo-inositol 1,3,4,6-tetrakisphosphate(8-) → ADP + H+ + myo-inositol 1,3,4,5,6-pentakisphosphate(10-)  (cytosol)
   Genes: HMPREF9682_RS00860 or HMPREF9682_RS01355 or WP_003068606.1

2. myo-Inositol-hexakisphosphate 6-phosphohydrolase (MINOHPPH)
   H2O + myo-inositol hexakisphosphate(12-) ⇌ myo-inositol 1,3,4,5,6-pentakisphosphate(10-) + phosphate  (cytosol)
   Genes: HMPREF9682_RS01755

3. Myo-Inositol 1-Phosphatase (MI1PP), EC 3.1.3.25
   H2O + 1D-myo-inositol 1-phosphate(2-) → myo-inositol + phosphate  (cytosol)
   Genes: HMPREF9682_RS03630

4. Myo-Inositol 3-Phosphatase (MI3PP), EC 3.1.3.25
   H2O + 1D-myo-inositol 3-phosphate(2-) → myo-inositol + phosphate  (cytosol)
   Genes: HMPREF9682_RS03630

5. Myo-Inositol 4-Phosphatase (MI4PP), EC 3.1.3.25
   H2O + 1D-myo-inositol 4-phosphate(2-) → myo-inositol + phosphate  (cytosol)
   Genes: HMPREF9682_RS03630

6. ATP:1-phosphatidyl-1D-myo-inositol-4-phosphate 5-phosphotransferase (PMIPPT)
   ATP + 1-phosphatidyl-1D-myo-inositol 4-phosphate(3-) ⇌ ADP + H+ + phosphatidylinositol 4,5-bisphosphate  (cytosol)
   Genes: WP_003068583.1